352 (emmaatlls/git_repository_emma): Fatty Acid Degradation
Organism: an organism or community that the file does not name
8 reactions and 11 genes.
The model file names no subsystems; reactions are grouped by the subsystem or pathway that their identifiers have in BiGG, VMH, KEGG or MetaCyc, so a group may be only a fragment of its pathway.

reaction | equation | compartment | EC | gene rule | PMID
Acyl-CoA dehydrogenase (butanoyl-CoA) | Crotonoyl-CoA + H+ + NADH -> Butanoyl-CoA + NAD+ | cytosol | 1.3.1.44, 1.3.1.9, 1.3.99.2 | HDIOOA_03853 | -
Acyl-CoA dehydrogenase (hexanoyl-CoA) | H+ + Trans-Hex-2-enoyl-CoA + NADH <-> Hexanoyl-CoA (n-C6:0CoA) + NAD+ | cytosol | 1.3.1.44 | HDIOOA_03853 or HDIOOA_04850 | -
Acyl-CoA dehydrogenase (octanoyl-CoA) | NAD+ + Octanoyl-CoA (n-C8:0CoA) <-> H+ + NADH + Trans-Oct-2-enoyl-CoA | cytosol | 1.3.99.3 | HDIOOA_03853 or HDIOOA_04850 | -
Fatty acid  CoA ligase  tetradecanoate | ATP + CoA + Tetradecanoate (n-C14:0) -> AMP + Diphosphate + Tetradecanoyl-CoA (n-C14:0CoA) | cytosol | - | HDIOOA_01423 or HDIOOA_02354 or HDIOOA_03432 or HDIOOA_03871 or HDIOOA_04849 | -
Acyl-CoA dehydrogenase (tetradecanoyl-CoA) | NAD+ + Tetradecanoyl-CoA (n-C14:0CoA) <-> H+ + NADH + Trans-Tetradec-2-enoyl-CoA | cytosol | 1.3.99.3 | HDIOOA_03853 or HDIOOA_04850 | -
3 hydroxyacyl CoA dehydratase  3 hydroxybutanoyl CoA | (S)-3-Hydroxybutanoyl-CoA <-> (R)-3-Hydroxybutyryl-CoA | cytosol | - | HDIOOA_00300 | -
R hydroxy acyl CoA thioesterase  C40 | (R)-3-Hydroxybutyryl-CoA + H2O -> (R)-3-Hydroxybutanoate + CoA + H+ | cytosol | - | HDIOOA_04251 | -
HBCH | (S)-3-Hydroxybutanoyl-CoA + 4 H+ -> Crotonyl-CoA + H2O | cytosol | - | HDIOOA_01075 or HDIOOA_03650 | -

Genes: HDIOOA_03853, HDIOOA_04850, HDIOOA_01423, HDIOOA_02354, HDIOOA_03432, HDIOOA_03871, HDIOOA_04849, HDIOOA_00300, HDIOOA_01075, HDIOOA_03650, HDIOOA_04251